SRR22360824_bin.10 (ParkinsonLab/Chicken_microbiome): pyruvate fermentation to butanol II (engineered)
Organism: an organism or community that the file does not name
25 reactions and 6 genes.

- 2 Acetyl-CoA <=> CoA + Acetoacetyl-CoA in the cytosol. Acetyl-CoA:acetyl-CoA C-acetyltransferase (EC 2.3.1.16, 2.3.1.9), encoded by k141_117222_11094_12245. KEGG R00238; MetaNetX MNXR95194.
- NAD + (S)-3-Hydroxybutyryl-CoA <=> H+ + NADH + Acetoacetyl-CoA in the cytosol. (S)-3-Hydroxybutanoyl-CoA:NAD+ oxidoreductase (EC 1.1.1.35), no gene assigned. KEGG R01975; MetaNetX MNXR100541.
- NAD + CoA + Butanal <=> H+ + NADH + Butyryl-CoA in the cytosol. butanal:NAD+ oxidoreductase (CoA-acylating) (EC 1.2.1.10), encoded by k141_176568_4918_5790. KEGG R01172; MetaNetX MNXR96320.
- Acetyl-CoA + Butyryl-CoA <=> CoA + 3-Oxohexanoyl-CoA in the cytosol. butanoyl-CoA:acetyl-CoA C-butanoyltransferase (EC 2.3.1.9, 2.3.1.16), encoded by k141_117222_11094_12245 or k141_52330_5549_4359 or k141_52330_4330_3146 or k141_97596_1155_2339. KEGG R01177; MetaNetX MNXR95196.
- NAD + (S)-Hydroxyhexanoyl-CoA <=> H+ + NADH + 3-Oxohexanoyl-CoA in the cytosol. (S)-Hydroxyhexanoyl-CoA:NAD+ oxidoreductase (EC 1.1.1.35), no gene assigned. KEGG R04748; MetaNetX MNXR100543.
- (S)-3-Hydroxybutyryl-CoA <=> H2O + Crotonyl-CoA in the cytosol. (S)-3-Hydroxybutanoyl-CoA hydro-lyase (EC 4.2.1.55), encoded by k141_117222_10212_11003. KEGG R03026; MetaNetX MNXR97883.
- (R)-3-Hydroxybutanoyl-CoA <=> H2O + Crotonyl-CoA in the cytosol. (3R)-3-Hydroxybutanoyl-CoA hydro-lyase (EC 4.2.1.55), encoded by k141_117222_10212_11003. KEGG R03027; MetaNetX MNXR107898.
- H2O + H+ + Crotonyl-CoA <=> 3-Hydroxybutanoyl-CoA in the cytosol. rxn03874 (EC 4.2.1.55), encoded by k141_117222_10212_11003. KEGG R05595; MetaNetX MNXR109706.
- NAD + (S)-3-Hydroxyhexadecanoyl-CoA <=> H+ + NADH + 3-Oxopalmitoyl-CoA in the cytosol. (S)-3-Hydroxyhexadecanoyl-CoA:NAD+ oxidoreductase (EC 1.1.1.35), no gene assigned. KEGG R04737; MetaNetX MNXR100548.
- NAD + (S)-3-Hydroxydodecanoyl-CoA <=> H+ + NADH + 3-Oxododecanoyl-CoA in the cytosol. (S)-3-Hydroxydodecanoyl-CoA:NAD+ oxidoreductase (EC 1.1.1.35), no gene assigned. KEGG R04741; MetaNetX MNXR100546.
- NAD + (S)-Hydroxydecanoyl-CoA <=> H+ + NADH + 3-Oxodecanoyl-CoA in the cytosol. (S)-Hydroxydecanoyl-CoA:NAD+ oxidoreductase (EC 1.1.1.35), no gene assigned. KEGG R04743; MetaNetX MNXR100545.
- NAD + (S)-Hydroxyoctanoyl-CoA <=> H+ + NADH + 3-Oxooctanoyl-CoA in the cytosol. (S)-Hydroxyoctanoyl-CoA:NAD+ oxidoreductase (EC 1.1.1.35), no gene assigned. KEGG R04745; MetaNetX MNXR100544.
- NAD + 3alpha,7alpha,24-Trihydroxy-5beta-cholestanoyl-CoA <=> H+ + NADH + 3alpha,7alpha-Dihydroxy-5beta-24-oxocholestanoyl-CoA in the cytosol. 3alpha,7alpha,24-trihydroxy-5beta-cholestanoyl-CoA:NAD+ oxidoreductase (EC 1.1.1.35), no gene assigned. KEGG R04810; MetaNetX MNXR109134.
- NAD + 3alpha,7alpha,12alpha,24-Tetrahydroxy-5beta-cholestanoyl-CoA <=> H+ + NADH + 3alpha,7alpha,12alpha-Trihydroxy-5beta-24-oxocholestanoyl-CoA in the cytosol. 3alpha,7alpha,12alpha,24-tetrahydroxy-5beta-cholestanoyl-CoA:NAD+ oxidoreductase (EC 1.1.1.35), no gene assigned. KEGG R04812; MetaNetX MNXR109136.
- NAD + (24R,25R)-3alpha,7alpha,12alpha,24-Tetrahydroxy-5beta-cholestan-26- oyl-CoA <=> H+ + NADH + 3alpha,7alpha,12alpha-Trihydroxy-5beta-24-oxocholestanoyl-CoA in the cytosol. 3alpha,7alpha,12alpha,24-tetrahydroxy-5beta-cholestanoyl-CoA:NAD+ oxidoreductase (EC 1.1.1.35), no gene assigned.
- NAD + (Hydroxymethylphenyl)succinyl-CoA <=> H+ + NADH + Benzoylsuccinyl-CoA in the cytosol. (3S)-3-Hydroxyacyl-CoA:NAD+ oxidoreductase (EC 1.1.1.35), no gene assigned. KEGG R05575; MetaNetX MNXR109693.
- H+ + NADH + 3-Oxoadipyl-CoA => NAD + (3S)-3-Hydroxyadipyl-CoA in the cytosol. (S)-3-hydroxyacyl-CoA:NAD+ oxidoreductase (EC 1.1.1.35), no gene assigned. KEGG R06941; MetaNetX MNXR100555.
- NAD + (S)-3-Hydroxyacyl-CoA <=> H+ + NADH + 3-Oxoacyl-CoA in the cytosol. (3S)-3-Hydroxyacyl-CoA:NAD+ oxidoreductase (EC 1.1.1.35), no gene assigned. KEGG R01778; MetaNetX MNXR100551.
- H+ + NADH + 3-Oxotetradecanoyl-CoA => NAD + (S)-3-Hydroxytetradecanoyl-CoA in the cytosol. (S)-3-Hydroxytetradecanoyl-CoA:NAD+ oxidoreductase (EC 1.1.1.35), no gene assigned. KEGG R04739; MetaNetX MNXR100547.
- NAD + 3-Hydroxy-OPC8-CoA <=> H+ + NADH + 3-Oxo-OPC8-CoA in the cytosol. rxn07680 (EC 1.1.1.35), no gene assigned. KEGG R07890; MetaNetX MNXR111473.
- NAD + 3-Hydroxy-OPC6-CoA <=> H+ + NADH + 3-Oxo-OPC6-CoA in the cytosol. rxn07684 (EC 1.1.1.35), no gene assigned. KEGG R07894; MetaNetX MNXR111477.
- NAD + 3-Hydroxy-OPC4-CoA <=> H+ + NADH + 3-Oxo-OPC4-CoA in the cytosol. rxn07688 (EC 1.1.1.35), no gene assigned. KEGG R07898; MetaNetX MNXR111481.
- NAD + 3-Hydroxy-5-methylhex-4-enoyl-CoA <=> H+ + NADH + 5-Methyl-3-oxo-4-hexenoyl-CoA in the cytosol. 3-hydroxy-5-methylhex-4-enoyl-CoA:NAD+ oxidoreductase (EC 1.1.1.35), no gene assigned. KEGG R08094; MetaNetX MNXR111673.
- NAD + (S)-3-Hydroxyoctadecanoyl-CoA => H+ + NADH + 3-Oxostearoyl-CoA in the cytosol. 3-hydroxyacyl-CoA dehydrogenase (3-oxooctadecanoyl-CoA) (EC 1.1.1.35), no gene assigned.
- NAD + (2R)-3-hydroxy-2-methylpropanoate <=> H+ + NADH + (2S)-2-methyl-3-oxopropanoate in the cytosol. 3-Hydroxy-2-methylpropanoate:NAD+ oxidoreductase (EC 1.1.1.35), no gene assigned.